One subsystem of AGORA2 Staphylococcus aureus 3957, a genome-scale metabolic model of Staphylococcus aureus 3957, version 2.01: 8 reactions and 8 genes.

1. L-alanine dehydrogenase, EC 1.4.1.1
   L-alanine + H2O + NAD+ => H+ + NADH + Ammonium + Pyruvate  (cytosol)
   Genes: 1278071.4.135.peg or 1278071.4.2068.peg

2. Alanine Racemase, EC 5.1.1.1
   L-alanine <=> D-alanine  (cytosol)
   Genes: 1278071.4.301.peg

3. D-alanine--D-alanine ligase (EC 6.3.2.4)
   2 D-alanine + ATP => ADP + D-Alanyl-D-alanine + H+ + phosphate  (cytosol)

4. Argininosuccinate Lyase, EC 4.3.2.1
   N(omega)-(L-Arginino)succinate <=> L-arginine + Fumarate  (cytosol)
   Genes: 1278071.4.1532_26.peg or 1278071.4.677_25.peg

5. Argininosuccinate Synthase, EC 6.3.4.5
   L-aspartate + ATP + L-citrulline => AMP + N(omega)-(L-Arginino)succinate + H+ + Diphosphate  (cytosol)
   Genes: 1278071.4.1533_23.peg

6. Asparagine Synthase (Glutamine-Hydrolysing), EC 6.3.5.4
   L-aspartate + ATP + L-glutamine + H2O => AMP + L-asparagine + L-glutamate + H+ + Diphosphate  (cytosol)

7. L-Asparagine Amidohydrolase / Cyanoamino Acid Metabolism / Nitrogen Metabolism Ec:3.5.1.1 Ec:3.5.1.38
   L-asparagine + H2O => L-aspartate + Ammonium  (cytosol)
   Genes: 1278071.4.2106_15.peg

8. Aspartate Transaminase, EC 2.6.1.1
   2-Oxoglutarate + L-aspartate <=> L-glutamate + Oxaloacetate  (cytosol)
   Genes: 1278071.4.2554.peg

Genes: 1278071.4.135.peg, 1278071.4.2068.peg, 1278071.4.301.peg, 1278071.4.1532_26.peg, 1278071.4.677_25.peg, 1278071.4.1533_23.peg, 1278071.4.2554.peg, 1278071.4.2106_15.peg

Subsystem: Alanine and aspartate metabolism